AGORA2 Aeromonas dhakensis 173: ROS detoxification
Organism: Aeromonas dhakensis 173
3 reactions and 9 genes.

reaction | equation | compartment | EC | gene rule | PMID
Superoxide Dismutase | 2 H+ + 2 superoxide => Hydrogen peroxide + O2 | cytosol | 1.15.1.1 | F879_RS0121650 or F879_RS0103445 or WP_010635273.1 | -
hydrogen peroxide reductase (thioredoxin) | Hydrogen peroxide + Reduced thioredoxin => 2 H2O + Oxidized thioredoxin | cytosol | 1.11.1.7 | WP_017780648.1 or F879_RS0115165 or F879_RS0108555 or WP_017779379.1 or F879_RS0118215 | -
Hydrogen-Peroxide:Hydrogen-Peroxide Oxidoreductase Ec:1.11.1.6 | 2 Hydrogen peroxide => 2 H2O + O2 | cytosol | 1.11.1.6 | F879_RS0105550 or F879_RS0105550 | -

Genes: F879_RS0121650, F879_RS0103445, WP_010635273.1, WP_017780648.1, F879_RS0115165, F879_RS0108555, WP_017779379.1, F879_RS0118215, F879_RS0105550